A KEGG organism pathway
Organism: Bacillus thuringiensis Al Hakam (Prokaryotes > Bacteria > Bacilli > Bacillus) (part 1 of 8)
Derived from the reference map by orthology, which does not show that the pathway is active here.

Reaction sequence 1
1. Acetyl-[acyl-carrier protein] + Malonyl-[acyl-carrier protein] <=> Acetoacetyl-[acp]. Acetyl-[acyl-carrier protein] + Malonyl-[acyl-carrier protein] <=> Acetoacetyl-[acp] + CO2 + Acyl-carrier protein (R04355, EC 2.3.1.179). Catalysed by 3-oxoacyl-[acyl-carrier-protein] synthase II: BALH_1037.
2. Acetoacetyl-[acp] <=> (3R)-3-Hydroxybutanoyl-[acyl-carrier protein]. (3R)-3-Hydroxybutanoyl-[acyl-carrier protein] + NADP+ <=> Acetoacetyl-[acp] + NADPH + H+ (R04533, EC 1.1.1.100). Catalysed by 3-oxoacyl-[acyl-carrier protein] reductase: BALH_0171, BALH_1622, BALH_3007, BALH_3196, BALH_3413, BALH_3482, fabG (BALH_4205).
3. (3R)-3-Hydroxybutanoyl-[acyl-carrier protein] <=> But-2-enoyl-[acyl-carrier protein]. (3R)-3-Hydroxybutanoyl-[acyl-carrier protein] <=> But-2-enoyl-[acyl-carrier protein] + H2O (R04428, EC 4.2.1.59). Catalysed by 3-hydroxyacyl-[acyl-carrier-protein] dehydratase: fabZ (BALH_2603), fabZ (BALH_4784).
4. But-2-enoyl-[acyl-carrier protein] <=> Butyryl-[acp]. Butyryl-[acp] + NAD+ <=> But-2-enoyl-[acyl-carrier protein] + NADH + H+ (R04429, EC 1.3.1.9). Catalysed by enoyl-[acyl-carrier protein] reductase I: BALH_1080. Alternatively: Butyryl-[acp] + NADP+ <=> But-2-enoyl-[acyl-carrier protein] + NADPH + H+ (R04430, EC 1.3.1.10). Catalysed by enoyl-[acyl-carrier protein] reductase I: BALH_1080.
5. Butyryl-[acp] + Malonyl-[acyl-carrier protein] <=> 3-Oxohexanoyl-[acp]. Butyryl-[acp] + Malonyl-[acyl-carrier protein] <=> 3-Oxohexanoyl-[acp] + CO2 + Acyl-carrier protein (R04952, EC 2.3.1.179). Catalysed by 3-oxoacyl-[acyl-carrier-protein] synthase II: BALH_1037.
6. 3-Oxohexanoyl-[acp] <=> (3R)-3-Hydroxyhexanoyl-[acyl-carrier protein]. (3R)-3-Hydroxyhexanoyl-[acyl-carrier protein] + NADP+ <=> 3-Oxohexanoyl-[acp] + NADPH + H+ (R04953, EC 1.1.1.100). Catalysed by 3-oxoacyl-[acyl-carrier protein] reductase: BALH_0171, BALH_1622, BALH_3007, BALH_3196, BALH_3413, BALH_3482, fabG.
7. (3R)-3-Hydroxyhexanoyl-[acyl-carrier protein] <=> trans-Hex-2-enoyl-[acp]. (3R)-3-Hydroxyhexanoyl-[acyl-carrier protein] <=> trans-Hex-2-enoyl-[acp] + H2O (R04954, EC 4.2.1.59). Catalysed by 3-hydroxyacyl-[acyl-carrier-protein] dehydratase: fabZ.
8. trans-Hex-2-enoyl-[acp] <=> Hexanoyl-[acp]. Hexanoyl-[acp] + NAD+ <=> trans-Hex-2-enoyl-[acp] + NADH + H+ (R04955, EC 1.3.1.9). Catalysed by enoyl-[acyl-carrier protein] reductase I: BALH_1080. Alternatively: Hexanoyl-[acp] + NADP+ <=> trans-Hex-2-enoyl-[acp] + NADPH + H+ (R04956, EC 1.3.1.10). Catalysed by enoyl-[acyl-carrier protein] reductase I: BALH_1080.
9. Hexanoyl-[acp] + Malonyl-[acyl-carrier protein] <=> 3-Oxooctanoyl-[acp]. Hexanoyl-[acp] + Malonyl-[acyl-carrier protein] <=> 3-Oxooctanoyl-[acp] + CO2 + Acyl-carrier protein (R04957, EC 2.3.1.179). Catalysed by 3-oxoacyl-[acyl-carrier-protein] synthase II: BALH_1037.
10. 3-Oxooctanoyl-[acp] <=> (3R)-3-Hydroxyoctanoyl-[acyl-carrier protein]. (3R)-3-Hydroxyoctanoyl-[acyl-carrier protein] + NADP+ <=> 3-Oxooctanoyl-[acp] + NADPH + H+ (R04536, EC 1.1.1.100). Catalysed by 3-oxoacyl-[acyl-carrier protein] reductase: BALH_0171, BALH_1622, BALH_3007, BALH_3196, BALH_3413, BALH_3482, fabG.
11. (3R)-3-Hydroxyoctanoyl-[acyl-carrier protein] <=> trans-Oct-2-enoyl-[acp]. (3R)-3-Hydroxyoctanoyl-[acyl-carrier protein] <=> trans-Oct-2-enoyl-[acp] + H2O (R04537, EC 4.2.1.59). Catalysed by 3-hydroxyacyl-[acyl-carrier-protein] dehydratase: fabZ.
12. trans-Oct-2-enoyl-[acp] <=> Octanoyl-[acp]. Octanoyl-[acp] + NAD+ <=> trans-Oct-2-enoyl-[acp] + NADH + H+ (R04958, EC 1.3.1.9). Catalysed by enoyl-[acyl-carrier protein] reductase I: BALH_1080. Alternatively: Octanoyl-[acp] + NADP+ <=> trans-Oct-2-enoyl-[acp] + NADPH + H+ (R04959, EC 1.3.1.10). Catalysed by enoyl-[acyl-carrier protein] reductase I: BALH_1080.
13. Octanoyl-[acp] + Malonyl-[acyl-carrier protein] <=> 3-Oxodecanoyl-[acp]. Octanoyl-[acp] + Malonyl-[acyl-carrier protein] <=> 3-Oxodecanoyl-[acp] + CO2 + Acyl-carrier protein (R04960, EC 2.3.1.179). Catalysed by 3-oxoacyl-[acyl-carrier-protein] synthase II: BALH_1037.
14. 3-Oxodecanoyl-[acp] <=> (3R)-3-Hydroxydecanoyl-[acyl-carrier protein]. (3R)-3-Hydroxydecanoyl-[acyl-carrier protein] + NADP+ <=> 3-Oxodecanoyl-[acp] + NADPH (R04534, EC 1.1.1.100). Catalysed by 3-oxoacyl-[acyl-carrier protein] reductase: BALH_0171, BALH_1622, BALH_3007, BALH_3196, BALH_3413, BALH_3482, fabG.
15. (3R)-3-Hydroxydecanoyl-[acyl-carrier protein] <=> trans-Dec-2-enoyl-[acp]. (3R)-3-Hydroxydecanoyl-[acyl-carrier protein] <=> trans-Dec-2-enoyl-[acp] + H2O (R04535, EC 4.2.1.59). Catalysed by 3-hydroxyacyl-[acyl-carrier-protein] dehydratase: fabZ.
16. trans-Dec-2-enoyl-[acp] <=> Decanoyl-[acp]. Decanoyl-[acp] + NAD+ <=> trans-Dec-2-enoyl-[acp] + NADH + H+ (R04961, EC 1.3.1.9). Catalysed by enoyl-[acyl-carrier protein] reductase I: BALH_1080. Alternatively: Decanoyl-[acp] + NADP+ <=> trans-Dec-2-enoyl-[acp] + NADPH + H+ (R04962, EC 1.3.1.10). Catalysed by enoyl-[acyl-carrier protein] reductase I: BALH_1080.
17. Decanoyl-[acp] + Malonyl-[acyl-carrier protein] <=> 3-Oxododecanoyl-[acp]. Decanoyl-[acp] + Malonyl-[acyl-carrier protein] <=> 3-Oxododecanoyl-[acp] + CO2 + Acyl-carrier protein (R04963, EC 2.3.1.179). Catalysed by 3-oxoacyl-[acyl-carrier-protein] synthase II: BALH_1037.
18. 3-Oxododecanoyl-[acp] <=> (3R)-3-Hydroxydodecanoyl-[acyl-carrier protein]. (3R)-3-Hydroxydodecanoyl-[acyl-carrier protein] + NADP+ <=> 3-Oxododecanoyl-[acp] + NADPH + H+ (R04964, EC 1.1.1.100). Catalysed by 3-oxoacyl-[acyl-carrier protein] reductase: BALH_0171, BALH_1622, BALH_3007, BALH_3196, BALH_3413, BALH_3482, fabG.
19. (3R)-3-Hydroxydodecanoyl-[acyl-carrier protein] <=> trans-Dodec-2-enoyl-[acp]. (3R)-3-Hydroxydodecanoyl-[acyl-carrier protein] <=> trans-Dodec-2-enoyl-[acp] + H2O (R04965, EC 4.2.1.59). Catalysed by 3-hydroxyacyl-[acyl-carrier-protein] dehydratase: fabZ.
20. trans-Dodec-2-enoyl-[acp] <=> Dodecanoyl-[acyl-carrier protein]. Dodecanoyl-[acyl-carrier protein] + NAD+ <=> trans-Dodec-2-enoyl-[acp] + NADH + H+ (R04724, EC 1.3.1.9). Catalysed by enoyl-[acyl-carrier protein] reductase I: BALH_1080. Alternatively: Dodecanoyl-[acyl-carrier protein] + NADP+ <=> trans-Dodec-2-enoyl-[acp] + NADPH + H+ (R04725, EC 1.3.1.10). Catalysed by enoyl-[acyl-carrier protein] reductase I: BALH_1080.
21. Dodecanoyl-[acyl-carrier protein] + Malonyl-[acyl-carrier protein] <=> 3-Oxotetradecanoyl-[acp]. Dodecanoyl-[acyl-carrier protein] + Malonyl-[acyl-carrier protein] <=> 3-Oxotetradecanoyl-[acp] + CO2 + Acyl-carrier protein (R04726, EC 2.3.1.179). Catalysed by 3-oxoacyl-[acyl-carrier-protein] synthase II: BALH_1037.
22. 3-Oxotetradecanoyl-[acp] <=> (3R)-3-Hydroxytetradecanoyl-[acyl-carrier protein]. (3R)-3-Hydroxytetradecanoyl-[acyl-carrier protein] + NADP+ <=> 3-Oxotetradecanoyl-[acp] + NADPH + H+ (R04566, EC 1.1.1.100). Catalysed by 3-oxoacyl-[acyl-carrier protein] reductase: BALH_0171, BALH_1622, BALH_3007, BALH_3196, BALH_3413, BALH_3482, fabG.
23. (3R)-3-Hydroxytetradecanoyl-[acyl-carrier protein] <=> trans-Tetradec-2-enoyl-[acp]. (3R)-3-Hydroxytetradecanoyl-[acyl-carrier protein] <=> trans-Tetradec-2-enoyl-[acp] + H2O (R04568, EC 4.2.1.59). Catalysed by 3-hydroxyacyl-[acyl-carrier-protein] dehydratase: fabZ.
24. trans-Tetradec-2-enoyl-[acp] <=> Tetradecanoyl-[acp]. Tetradecanoyl-[acp] + NAD+ <=> trans-Tetradec-2-enoyl-[acp] + NADH + H+ (R04966, EC 1.3.1.9). Catalysed by enoyl-[acyl-carrier protein] reductase I: BALH_1080. Alternatively: Tetradecanoyl-[acp] + NADP+ <=> trans-Tetradec-2-enoyl-[acp] + NADPH + H+ (R04967, EC 1.3.1.10). Catalysed by enoyl-[acyl-carrier protein] reductase I: BALH_1080.
25. Tetradecanoyl-[acp] + Malonyl-[acyl-carrier protein] <=> 3-Oxohexadecanoyl-[acp]. Tetradecanoyl-[acp] + Malonyl-[acyl-carrier protein] <=> 3-Oxohexadecanoyl-[acp] + CO2 + Acyl-carrier protein (R04968, EC 2.3.1.179). Catalysed by 3-oxoacyl-[acyl-carrier-protein] synthase II: BALH_1037.
26. 3-Oxohexadecanoyl-[acp] <=> (3R)-3-Hydroxypalmitoyl-[acyl-carrier protein]. (3R)-3-Hydroxypalmitoyl-[acyl-carrier protein] + NADP+ <=> 3-Oxohexadecanoyl-[acp] + NADPH + H+ (R04543, EC 1.1.1.100). Catalysed by 3-oxoacyl-[acyl-carrier protein] reductase: BALH_0171, BALH_1622, BALH_3007, BALH_3196, BALH_3413, BALH_3482, fabG.
27. (3R)-3-Hydroxypalmitoyl-[acyl-carrier protein] <=> trans-Hexadec-2-enoyl-[acp]. (3R)-3-Hydroxypalmitoyl-[acyl-carrier protein] <=> trans-Hexadec-2-enoyl-[acp] + H2O (R04544, EC 4.2.1.59). Catalysed by 3-hydroxyacyl-[acyl-carrier-protein] dehydratase: fabZ.
28. trans-Hexadec-2-enoyl-[acp] <=> Hexadecanoyl-[acp]. Hexadecanoyl-[acp] + NAD+ <=> trans-Hexadec-2-enoyl-[acp] + NADH + H+ (R04969, EC 1.3.1.9). Catalysed by enoyl-[acyl-carrier protein] reductase I: BALH_1080. Alternatively: Hexadecanoyl-[acp] + NADP+ <=> trans-Hexadec-2-enoyl-[acp] + NADPH + H+ (R04970, EC 1.3.1.10). Catalysed by enoyl-[acyl-carrier protein] reductase I: BALH_1080.

Reaction sequence 2
1. Acetyl-CoA + Oxaloacetate <=> Citrate. Citrate + CoA <=> Acetyl-CoA + H2O + Oxaloacetate (R00351, EC 2.3.3.1, 2.3.3.5). Catalysed by citrate synthase: mmgD (BALH_2093); 2-methylcitrate synthase: citZ (BALH_4178).
2. Citrate <=> Isocitrate. Citrate <=> cis-Aconitate + H2O (R01325, EC 4.2.1.3). Catalysed by aconitate hydratase A / 2-methylisocitrate dehydratase: BALH_3253. Then: Isocitrate <=> cis-Aconitate + H2O (R01900, EC 4.2.1.3). Catalysed by aconitate hydratase A / 2-methylisocitrate dehydratase: BALH_3253. Alternatively: Citrate <=> Isocitrate (R01324, EC 4.2.1.3). Catalysed by aconitate hydratase A / 2-methylisocitrate dehydratase: BALH_3253.
3. Isocitrate <=> 2-Oxoglutarate. Isocitrate + NADP+ <=> Oxalosuccinate + NADPH + H+ (R01899, EC 1.1.1.42). Catalysed by isocitrate dehydrogenase: citC (BALH_4177). Then: Oxalosuccinate <=> 2-Oxoglutarate + CO2 (R00268, EC 1.1.1.42). Catalysed by isocitrate dehydrogenase: citC. Alternatively: Isocitrate + NADP+ <=> 2-Oxoglutarate + CO2 + NADPH + H+ (R00267, EC 1.1.1.42). Catalysed by isocitrate dehydrogenase: citC.
4. 2-Oxoglutarate + Enzyme N6-(lipoyl)lysine => [Dihydrolipoyllysine-residue succinyltransferase] S-succinyldihydrolipoyllysine. 2-Oxoglutarate + Thiamin diphosphate <=> 3-Carboxy-1-hydroxypropyl-ThPP + CO2 (R00621, EC 1.2.4.2). Catalysed by 2-oxoglutarate dehydrogenase E1 component: BALH_1113. Then: 3-Carboxy-1-hydroxypropyl-ThPP + Enzyme N6-(lipoyl)lysine <=> [Dihydrolipoyllysine-residue succinyltransferase] S-succinyldihydrolipoyllysine + Thiamin diphosphate (R03316, EC 1.2.4.2). Catalysed by 2-oxoglutarate dehydrogenase E1 component: BALH_1113. Alternatively: 2-Oxoglutarate + Enzyme N6-(lipoyl)lysine <=> [Dihydrolipoyllysine-residue succinyltransferase] S-succinyldihydrolipoyllysine + CO2 (R01700, EC 1.2.4.2). Catalysed by 2-oxoglutarate dehydrogenase E1 component: BALH_1113.
5. [Dihydrolipoyllysine-residue succinyltransferase] S-succinyldihydrolipoyllysine => Succinyl-CoA + Enzyme N6-(dihydrolipoyl)lysine. Succinyl-CoA + Enzyme N6-(dihydrolipoyl)lysine <=> CoA + [Dihydrolipoyllysine-residue succinyltransferase] S-succinyldihydrolipoyllysine (R02570, EC 2.3.1.61). Catalysed by 2-oxoglutarate dehydrogenase E2 component (dihydrolipoamide succinyltransferase): BALH_1112.
6. Enzyme N6-(dihydrolipoyl)lysine <=> Enzyme N6-(lipoyl)lysine. Enzyme N6-(dihydrolipoyl)lysine + NAD+ <=> Enzyme N6-(lipoyl)lysine + NADH + H+ (R07618, EC 1.8.1.4). Catalysed by dihydrolipoyl dehydrogenase: acoL (BALH_2491), pdhD (BALH_3592), bfmbC (BALH_3773).
  Alternative to steps 4-5: 2-Oxoglutarate <=> Succinyl-CoA. 2 Reduced ferredoxin + Succinyl-CoA + CO2 + 2 H+ <=> 2 Oxidized ferredoxin + 2-Oxoglutarate + CoA (R01197, EC 1.2.7.11, 1.2.7.3). Catalysed by 2-oxoglutarate/2-oxoacid ferredoxin oxidoreductase subunit alpha: BALH_3402; 2-oxoglutarate/2-oxoacid ferredoxin oxidoreductase subunit beta: BALH_3401.
7. Succinyl-CoA <=> Succinate. ATP + Succinate + CoA <=> ADP + Orthophosphate + Succinyl-CoA (R00405, EC 6.2.1.5). Catalysed by succinyl-CoA synthetase alpha subunit: BALH_3466; succinyl-CoA synthetase beta subunit: BALH_3467. Alternatively: Succinyl-CoA + Acetate <=> Acetyl-CoA + Succinate (R10343, EC 2.8.3.18). Catalysed by succinyl-CoA:acetate CoA-transferase: BALH_1640.
8. Succinate <=> Fumarate. Quinone + Succinate <=> Hydroquinone + Fumarate (R02164, EC 1.3.5.1). Catalysed by succinate dehydrogenase flavoprotein subunit: sdhA (BALH_4101); succinate dehydrogenase iron-sulfur subunit: sdhB (BALH_4100); succinate dehydrogenase cytochrome b subunit: sdhC (BALH_4102).
9. Fumarate <=> (S)-Malate. (S)-Malate <=> Fumarate + H2O (R01082, EC 4.2.1.2). Catalysed by fumarate hydratase, class I: fumA (BALH_0422); fumarate hydratase, class II: BALH_1553.
10. (S)-Malate <=> Oxaloacetate. (S)-Malate + NAD+ <=> Oxaloacetate + NADH + H+ (R00342, EC 1.1.1.37). Catalysed by malate dehydrogenase: mdh (BALH_4176). Alternatively: (S)-Malate + Quinone <=> Oxaloacetate + Hydroquinone (R00361, EC 1.1.5.4). Catalysed by malate dehydrogenase (quinone): BALH_2659.

Reaction sequence 3 (genes listed for only part of it)
1. GTP <=> Formamidopyrimidine nucleoside triphosphate. GTP + H2O <=> Formamidopyrimidine nucleoside triphosphate (R00428, EC 3.5.4.16). Catalysed by GTP cyclohydrolase IA: BALH_1365.
2. Formamidopyrimidine nucleoside triphosphate <=> 2,5-Diaminopyrimidine nucleoside triphosphate. Formamidopyrimidine nucleoside triphosphate + H2O <=> 2,5-Diaminopyrimidine nucleoside triphosphate + Formate (R05046, EC 3.5.4.16). Catalysed by GTP cyclohydrolase IA: BALH_1365.
3. 2,5-Diaminopyrimidine nucleoside triphosphate <=> 2,5-Diamino-6-(5'-triphosphoryl-3',4'-trihydroxy-2'-oxopentyl)-amino-4-oxopyrimidine (R05048, EC 3.5.4.16). Catalysed by GTP cyclohydrolase IA: BALH_1365.
4. 2,5-Diamino-6-(5'-triphosphoryl-3',4'-trihydroxy-2'-oxopentyl)-amino-4-oxopyrimidine <=> 7,8-Dihydroneopterin 3'-triphosphate. 7,8-Dihydroneopterin 3'-triphosphate + H2O <=> 2,5-Diamino-6-(5'-triphosphoryl-3',4'-trihydroxy-2'-oxopentyl)-amino-4-oxopyrimidine (R04639, EC 3.5.4.16). Catalysed by GTP cyclohydrolase IA: BALH_1365.
5. 7,8-Dihydroneopterin 3'-triphosphate <=> Dihydroneopterin phosphate. 7,8-Dihydroneopterin 3'-triphosphate + H2O <=> Dihydroneopterin phosphate + Diphosphate (R04638, EC 3.6.1.67). Catalysed by dihydroneopterin triphosphate diphosphatase: BALH_2441.
6. Dihydroneopterin phosphate <=> 7,8-Dihydroneopterin. Reaction R04621. No gene is listed for this step.
  Alternative to steps 5-6: 7,8-Dihydroneopterin 3'-triphosphate <=> 7,8-Dihydroneopterin. 7,8-Dihydroneopterin 3'-triphosphate + 3 H2O <=> 7,8-Dihydroneopterin + 3 Orthophosphate (R04620, EC 3.1.3.1). Catalysed by alkaline phosphatase: BALH_2686, BALH_3935.
7. 7,8-Dihydroneopterin <=> 6-(Hydroxymethyl)-7,8-dihydropterin. 7,8-Dihydroneopterin <=> Glycolaldehyde + 6-(Hydroxymethyl)-7,8-dihydropterin (R03504, EC 4.1.2.25). Catalysed by 7,8-dihydroneopterin aldolase/epimerase/oxygenase: folB (BALH_0071).
8. 6-(Hydroxymethyl)-7,8-dihydropterin <=> 6-Hydroxymethyl-7,8-dihydropterin diphosphate. ATP + 6-(Hydroxymethyl)-7,8-dihydropterin <=> AMP + 6-Hydroxymethyl-7,8-dihydropterin diphosphate (R03503, EC 2.7.6.3). Catalysed by 2-amino-4-hydroxy-6-hydroxymethyldihydropteridine diphosphokinase: folK (BALH_0072).
9. From the product of step 7: 6-(Hydroxymethyl)-7,8-dihydropterin <=> Dihydropteroate. 6-(Hydroxymethyl)-7,8-dihydropterin + 4-Aminobenzoate <=> Dihydropteroate + H2O (R03066, EC 2.5.1.15). Catalysed by dihydropteroate synthase: folP (BALH_0070).
10. From the product of step 8: 6-Hydroxymethyl-7,8-dihydropterin diphosphate <=> Dihydropteroate. 6-Hydroxymethyl-7,8-dihydropterin diphosphate + 4-Aminobenzoate <=> Diphosphate + Dihydropteroate (R03067, EC 2.5.1.15). Catalysed by dihydropteroate synthase: folP.
11. Dihydropteroate <=> Dihydrofolate. ATP + Dihydropteroate + L-Glutamate <=> ADP + Orthophosphate + Dihydrofolate (R02237, EC 6.3.2.12, 6.3.2.17). Catalysed by dihydrofolate synthase / folylpolyglutamate synthase: folC (BALH_4050).
12. Dihydrofolate <=> Tetrahydrofolate. Tetrahydrofolate + NAD+ <=> Dihydrofolate + NADH + H+ (R00936, EC 1.5.1.3). Catalysed by dihydrofolate reductase: BALH_2001. Alternatively: Tetrahydrofolate + NADP+ <=> Dihydrofolate + NADPH + H+ (R00939, EC 1.5.1.3). Catalysed by dihydrofolate reductase: BALH_2001.

Reaction sequence 4
1. beta-D-Glucose 6-phosphate <=> D-Glucono-1,5-lactone 6-phosphate. beta-D-Glucose 6-phosphate + NADP+ <=> D-Glucono-1,5-lactone 6-phosphate + NADPH + H+ (R02736, EC 1.1.1.363, 1.1.1.49). Catalysed by glucose-6-phosphate 1-dehydrogenase: BALH_3052. Alternatively: beta-D-Glucose 6-phosphate + NAD+ <=> D-Glucono-1,5-lactone 6-phosphate + NADH + H+ (R10907, EC 1.1.1.363). Catalysed by glucose-6-phosphate 1-dehydrogenase: BALH_3052.
2. D-Glucono-1,5-lactone 6-phosphate <=> 6-Phospho-D-gluconate. D-Glucono-1,5-lactone 6-phosphate + H2O <=> 6-Phospho-D-gluconate (R02035, EC 3.1.1.31). Catalysed by 6-phosphogluconolactonase: BALH_3045.
3. 6-Phospho-D-gluconate <=> D-Ribulose 5-phosphate. 6-Phospho-D-gluconate + NADP+ <=> D-Ribulose 5-phosphate + CO2 + NADPH + H+ (R01528, EC 1.1.1.44). Catalysed by 6-phosphogluconate dehydrogenase: gntZ (BALH_0162), BALH_3050. Alternatively: 6-Phospho-D-gluconate + NAD+ <=> D-Ribulose 5-phosphate + CO2 + NADH + H+ (R10221, EC 1.1.1.343). Catalysed by 6-phosphogluconate dehydrogenase: gntZ, BALH_3050.
4. D-Ribulose 5-phosphate <=> D-Xylulose 5-phosphate (R01529, EC 5.1.3.1). Catalysed by ribulose-phosphate 3-epimerase: BALH_3491.
5. From the product of step 3: D-Ribulose 5-phosphate <=> D-Ribose 5-phosphate. D-Ribose 5-phosphate <=> D-Ribulose 5-phosphate (R01056, EC 5.3.1.6). Catalysed by ribose 5-phosphate isomerase A: BALH_2508; ribose 5-phosphate isomerase B: rpiB (BALH_4818).
6. D-Ribose 5-phosphate + D-Xylulose 5-phosphate <=> Sedoheptulose 7-phosphate + D-Glyceraldehyde 3-phosphate. Sedoheptulose 7-phosphate + D-Glyceraldehyde 3-phosphate <=> D-Ribose 5-phosphate + D-Xylulose 5-phosphate (R01641, EC 2.2.1.1). Catalysed by transketolase: BALH_3051, BALH_3319.
7. Sedoheptulose 7-phosphate + D-Glyceraldehyde 3-phosphate <=> D-Erythrose 4-phosphate + D-Fructose 6-phosphate (R08575, EC 2.2.1.2). Catalysed by transaldolase: BALH_0613, BALH_3049.
8. D-Erythrose 4-phosphate + D-Xylulose 5-phosphate <=> D-Fructose 6-phosphate + D-Glyceraldehyde 3-phosphate. D-Fructose 6-phosphate + D-Glyceraldehyde 3-phosphate <=> D-Erythrose 4-phosphate + D-Xylulose 5-phosphate (R01067, EC 2.2.1.1). Catalysed by transketolase: BALH_3051, BALH_3319.
9. D-Fructose 6-phosphate <=> alpha-D-Glucose 6-phosphate. alpha-D-Glucose 6-phosphate <=> D-Fructose 6-phosphate (R13199, EC 5.3.1.9). Catalysed by glucose-6-phosphate isomerase: pgi (BALH_4440).
10. alpha-D-Glucose 6-phosphate <=> beta-D-Glucose 6-phosphate (R02739, EC 5.3.1.9). Catalysed by glucose-6-phosphate isomerase: pgi.

Reaction sequence 5
1. Pyruvate <=> (S)-2-Acetolactate. (S)-2-Acetolactate + CO2 <=> 2 Pyruvate (R00226, EC 2.2.1.6). Catalysed by acetolactate synthase I/II/III large subunit: BALH_0784, alsS (BALH_1252), ilvB (BALH_1624); acetolactate synthase I/III small subunit: BALH_1253, BALH_1625.
2. (S)-2-Acetolactate <=> 3-Hydroxy-3-methyl-2-oxobutanoic acid (R05071, EC 1.1.1.86). Catalysed by ketol-acid reductoisomerase: BALH_1254, BALH_1626.
3. 3-Hydroxy-3-methyl-2-oxobutanoic acid => (R)-2,3-Dihydroxy-3-methylbutanoate. (R)-2,3-Dihydroxy-3-methylbutanoate + NADP+ <=> 3-Hydroxy-3-methyl-2-oxobutanoic acid + NADPH + H+ (R04440, EC 1.1.1.86). Catalysed by ketol-acid reductoisomerase: BALH_1254, BALH_1626.
  Alternative to steps 2-3: (S)-2-Acetolactate => (R)-2,3-Dihydroxy-3-methylbutanoate. (R)-2,3-Dihydroxy-3-methylbutanoate + NADP+ <=> (S)-2-Acetolactate + NADPH + H+ (R04439, EC 1.1.1.86). Catalysed by ketol-acid reductoisomerase: BALH_1254, BALH_1626.
4. (R)-2,3-Dihydroxy-3-methylbutanoate <=> 3-Methyl-2-oxobutanoic acid. (R)-2,3-Dihydroxy-3-methylbutanoate <=> 3-Methyl-2-oxobutanoic acid + H2O (R04441, EC 4.2.1.9). Catalysed by dihydroxy-acid dehydratase: BALH_1628.
5. 3-Methyl-2-oxobutanoic acid <=> L-Valine. L-Valine + 2-Oxoglutarate <=> 3-Methyl-2-oxobutanoic acid + L-Glutamate (R01214, EC 2.6.1.42). Catalysed by branched-chain amino acid aminotransferase: ilvE (BALH_1251), ilvE (BALH_1623).
6. New starting compound: 2-Oxobutanoate <=> (S)-2-Aceto-2-hydroxybutanoate. Pyruvate + 2-Oxobutanoate <=> (S)-2-Aceto-2-hydroxybutanoate + CO2 (R08648, EC 2.2.1.6). Catalysed by acetolactate synthase I/II/III large subunit: BALH_0784, alsS, ilvB; acetolactate synthase I/III small subunit: BALH_1253, BALH_1625.
7. (S)-2-Aceto-2-hydroxybutanoate <=> (R)-3-Hydroxy-3-methyl-2-oxopentanoate (R05069, EC 1.1.1.86). Catalysed by ketol-acid reductoisomerase: BALH_1254, BALH_1626.
8. (R)-3-Hydroxy-3-methyl-2-oxopentanoate => (R)-2,3-Dihydroxy-3-methylpentanoate. (R)-2,3-Dihydroxy-3-methylpentanoate + NADP+ <=> (R)-3-Hydroxy-3-methyl-2-oxopentanoate + NADPH + H+ (R05068, EC 1.1.1.86). Catalysed by ketol-acid reductoisomerase: BALH_1254, BALH_1626.
9. (R)-2,3-Dihydroxy-3-methylpentanoate <=> (S)-3-Methyl-2-oxopentanoic acid. (R)-2,3-Dihydroxy-3-methylpentanoate <=> (S)-3-Methyl-2-oxopentanoic acid + H2O (R05070, EC 4.2.1.9). Catalysed by dihydroxy-acid dehydratase: BALH_1628.
10. (S)-3-Methyl-2-oxopentanoic acid <=> L-Isoleucine. L-Isoleucine + 2-Oxoglutarate <=> (S)-3-Methyl-2-oxopentanoic acid + L-Glutamate (R02199, EC 2.6.1.42). Catalysed by branched-chain amino acid aminotransferase: ilvE.

Reaction sequence 6
1. 5-Phospho-alpha-D-ribose 1-diphosphate + L-Glutamine <=> 5-Phosphoribosylamine. 5-Phosphoribosylamine + Diphosphate + L-Glutamate <=> L-Glutamine + 5-Phospho-alpha-D-ribose 1-diphosphate + H2O (R01072, EC 2.4.2.14). Catalysed by amidophosphoribosyltransferase: purF (BALH_0289).
2. 5-Phosphoribosylamine <=> 5'-Phosphoribosylglycinamide. ATP + 5-Phosphoribosylamine + Glycine <=> ADP + Orthophosphate + 5'-Phosphoribosylglycinamide (R04144, EC 6.3.4.13). Catalysed by phosphoribosylamine---glycine ligase: purD (BALH_0293).
3. 5'-Phosphoribosylglycinamide <=> 5'-Phosphoribosyl-N-formylglycinamide. 10-Formyltetrahydrofolate + 5'-Phosphoribosylglycinamide <=> Tetrahydrofolate + 5'-Phosphoribosyl-N-formylglycinamide (R04325, EC 2.1.2.2). Catalysed by phosphoribosylglycinamide formyltransferase 1: purN (BALH_0291).
4. 5'-Phosphoribosyl-N-formylglycinamide <=> 2-(Formamido)-N1-(5'-phosphoribosyl)acetamidine. ATP + 5'-Phosphoribosyl-N-formylglycinamide + L-Glutamine + H2O <=> ADP + Orthophosphate + 2-(Formamido)-N1-(5'-phosphoribosyl)acetamidine + L-Glutamate (R04463, EC 6.3.5.3). Catalysed by phosphoribosylformylglycinamidine synthase subunit PurS: purS (BALH_0286); phosphoribosylformylglycinamidine synthase subunit PurQ / glutaminase: purQ (BALH_0287); phosphoribosylformylglycinamidine synthase subunit PurL: purL (BALH_0288).
5. 2-(Formamido)-N1-(5'-phosphoribosyl)acetamidine <=> Aminoimidazole ribotide. ATP + 2-(Formamido)-N1-(5'-phosphoribosyl)acetamidine <=> ADP + Orthophosphate + Aminoimidazole ribotide (R04208, EC 6.3.3.1). Catalysed by phosphoribosylformylglycinamidine cyclo-ligase: purM (BALH_0290).
6. Aminoimidazole ribotide <=> 5-Carboxyamino-1-(5-phospho-D-ribosyl)imidazole. ATP + Aminoimidazole ribotide + HCO3- <=> ADP + Orthophosphate + 5-Carboxyamino-1-(5-phospho-D-ribosyl)imidazole (R07404, EC 6.3.4.18). Catalysed by 5-(carboxyamino)imidazole ribonucleotide synthase: purK (BALH_0283).
7. 5-Carboxyamino-1-(5-phospho-D-ribosyl)imidazole <=> 1-(5-Phospho-D-ribosyl)-5-amino-4-imidazolecarboxylate (R07405, EC 5.4.99.18). Catalysed by 5-(carboxyamino)imidazole ribonucleotide mutase: purE (BALH_0282).
8. 1-(5-Phospho-D-ribosyl)-5-amino-4-imidazolecarboxylate <=> 1-(5'-Phosphoribosyl)-5-amino-4-(N-succinocarboxamide)-imidazole. ATP + 1-(5-Phospho-D-ribosyl)-5-amino-4-imidazolecarboxylate + L-Aspartate <=> ADP + Orthophosphate + 1-(5'-Phosphoribosyl)-5-amino-4-(N-succinocarboxamide)-imidazole (R04591, EC 6.3.2.6). Catalysed by phosphoribosylaminoimidazole-succinocarboxamide synthase: purC (BALH_0285).
9. 1-(5'-Phosphoribosyl)-5-amino-4-(N-succinocarboxamide)-imidazole <=> 1-(5'-Phosphoribosyl)-5-amino-4-imidazolecarboxamide. 1-(5'-Phosphoribosyl)-5-amino-4-(N-succinocarboxamide)-imidazole <=> Fumarate + 1-(5'-Phosphoribosyl)-5-amino-4-imidazolecarboxamide (R04559, EC 4.3.2.2). Catalysed by adenylosuccinate lyase: purB (BALH_0284).
10. 1-(5'-Phosphoribosyl)-5-amino-4-imidazolecarboxamide <=> 1-(5'-Phosphoribosyl)-5-formamido-4-imidazolecarboxamide. 10-Formyltetrahydrofolate + 1-(5'-Phosphoribosyl)-5-amino-4-imidazolecarboxamide <=> Tetrahydrofolate + 1-(5'-Phosphoribosyl)-5-formamido-4-imidazolecarboxamide (R04560, EC 2.1.2.3). Catalysed by phosphoribosylaminoimidazolecarboxamide formyltransferase / IMP cyclohydrolase: purH (BALH_0292).
11. 1-(5'-Phosphoribosyl)-5-formamido-4-imidazolecarboxamide <=> IMP. IMP + H2O <=> 1-(5'-Phosphoribosyl)-5-formamido-4-imidazolecarboxamide (R01127, EC 3.5.4.10). Catalysed by phosphoribosylaminoimidazolecarboxamide formyltransferase / IMP cyclohydrolase: purH.

Reaction sequence 7
1. L-Methionine <=> S-Adenosyl-L-methionine. Orthophosphate + Diphosphate + S-Adenosyl-L-methionine <=> ATP + L-Methionine + H2O (R00177, EC 2.5.1.6). Catalysed by S-adenosylmethionine synthetase: metK (BALH_4340).
2. S-Adenosyl-L-methionine <=> S-Adenosylmethioninamine. S-Adenosyl-L-methionine + H+ <=> S-Adenosylmethioninamine + CO2 (R00178, EC 4.1.1.50). Catalysed by S-adenosylmethionine decarboxylase: speD (BALH_4165), speD (BALH_4706).
3. S-Adenosylmethioninamine <=> 5'-Methylthioadenosine. S-Adenosylmethioninamine + Putrescine <=> 5'-Methylthioadenosine + Spermidine (R01920, EC 2.5.1.16). Catalysed by spermidine synthase: speE (BALH_4705), speE (BALH_4867).
4. 5'-Methylthioadenosine <=> 5-Methylthio-D-ribose. 5'-Methylthioadenosine + H2O <=> Adenine + 5-Methylthio-D-ribose (R01401, EC 3.2.2.9). Catalysed by adenosylhomocysteine nucleosidase: BALH_2305, BALH_2571, mtn (BALH_2989), mtnN (BALH_3959).
5. 5-Methylthio-D-ribose <=> S-Methyl-5-thio-D-ribose 1-phosphate. ATP + 5-Methylthio-D-ribose <=> ADP + S-Methyl-5-thio-D-ribose 1-phosphate (R04143, EC 2.7.1.100). Catalysed by 5-methylthioribose kinase: mtrK (BALH_0337), mtnK (BALH_3650).
  Alternative to steps 4-5: 5'-Methylthioadenosine <=> S-Methyl-5-thio-D-ribose 1-phosphate. 5'-Methylthioadenosine + Orthophosphate <=> Adenine + S-Methyl-5-thio-D-ribose 1-phosphate (R01402, EC 2.4.2.28). Catalysed by purine-nucleoside/S-methyl-5'-thioadenosine phosphorylase / adenosine deaminase: BALH_3531.
6. S-Methyl-5-thio-D-ribose 1-phosphate <=> S-Methyl-5-thio-D-ribulose 1-phosphate (R04420, EC 5.3.1.23). Catalysed by methylthioribose-1-phosphate isomerase: BALH_0338, BALH_3649.
7. S-Methyl-5-thio-D-ribulose 1-phosphate <=> 2,3-Diketo-5-methylthiopentyl-1-phosphate. S-Methyl-5-thio-D-ribulose 1-phosphate <=> 2,3-Diketo-5-methylthiopentyl-1-phosphate + H2O (R07392, EC 4.2.1.109). Catalysed by methylthioribulose-1-phosphate dehydratase: BALH_1194, BALH_3655.
8. 2,3-Diketo-5-methylthiopentyl-1-phosphate <=> 2-Hydroxy-3-keto-5-methylthiopentenyl-1-phosphate (R07393, EC 5.3.2.5). Catalysed by 2,3-diketo-5-methylthiopentyl-1-phosphate enolase: BALH_3653.
9. 2-Hydroxy-3-keto-5-methylthiopentenyl-1-phosphate <=> 1,2-Dihydroxy-5-(methylthio)pent-1-en-3-one. 2-Hydroxy-3-keto-5-methylthiopentenyl-1-phosphate + H2O <=> 1,2-Dihydroxy-5-(methylthio)pent-1-en-3-one + Orthophosphate (R07394, EC 3.1.3.87). Catalysed by 2-hydroxy-3-keto-5-methylthiopentenyl-1-phosphate phosphatase: BALH_3654.
10. 1,2-Dihydroxy-5-(methylthio)pent-1-en-3-one <=> 4-Methylthio-2-oxobutanoic acid. 1,2-Dihydroxy-5-(methylthio)pent-1-en-3-one + Oxygen <=> 4-Methylthio-2-oxobutanoic acid + Formate (R07364, EC 1.13.11.54). Catalysed by 1,2-dihydroxy-3-keto-5-methylthiopentene dioxygenase: BALH_3656.
11. 4-Methylthio-2-oxobutanoic acid => L-Methionine. L-Glutamine + 4-Methylthio-2-oxobutanoic acid <=> 2-Oxoglutaramate + L-Methionine (R12507, EC 2.6.1.117). Catalysed by L-glutamine---4-(methylsulfanyl)-2-oxobutanoate aminotransferase: BALH_3652.

Reaction sequence 8
1. alpha-D-Glucose <=> alpha-D-Glucose 6-phosphate. ATP + alpha-D-Glucose <=> ADP + alpha-D-Glucose 6-phosphate (R01786, EC 2.7.1.2). Catalysed by glucokinase: glcK (BALH_3857).
2. alpha-D-Glucose 6-phosphate <=> D-Fructose 6-phosphate. Reaction R13199 (pgi), as in step 9 of reaction sequence 4.
3. D-Fructose 6-phosphate <=> D-Fructose 1,6-bisphosphate. ATP + D-Fructose 6-phosphate <=> ADP + D-Fructose 1,6-bisphosphate (R00756, EC 2.7.1.11). Catalysed by 6-phosphofructokinase 1: pfk (BALH_4182).
4. D-Fructose 1,6-bisphosphate <=> Glycerone phosphate + D-Glyceraldehyde 3-phosphate (R01068, EC 4.1.2.13). Catalysed by fructose-bisphosphate aldolase, class II: fbaA (BALH_2262), BALH_4833.
5. Glycerone phosphate <=> D-Glyceraldehyde 3-phosphate. D-Glyceraldehyde 3-phosphate <=> Glycerone phosphate (R01015, EC 5.3.1.1). Catalysed by triosephosphate isomerase (TIM): tpiA (BALH_4629).
6. D-Glyceraldehyde 3-phosphate <=> 3-Phospho-D-glyceroyl phosphate. D-Glyceraldehyde 3-phosphate + Orthophosphate + NAD+ <=> 3-Phospho-D-glyceroyl phosphate + NADH + H+ (R01061, EC 1.2.1.12, 1.2.1.59). Catalysed by glyceraldehyde 3-phosphate dehydrogenase (phosphorylating): gap (BALH_4631); glyceraldehyde-3-phosphate dehydrogenase (NAD(P)+) (phosphorylating): gap (BALH_4166). Alternatively: D-Glyceraldehyde 3-phosphate + Orthophosphate + NADP+ <=> 3-Phospho-D-glyceroyl phosphate + NADPH + H+ (R01063, EC 1.2.1.59). Catalysed by glyceraldehyde-3-phosphate dehydrogenase (NAD(P)+) (phosphorylating): gap.

This pathway is Metabolic pathways - Bacillus thuringiensis Al Hakam.
KEGG pathway btl01100
Class: Pathway map
